One subsystem of Carnobacterium_maltaromaticum_A35_bc79_testmultiplegenomes (TheMEMOLab/SalmonMicrobialGenomeAtlas_SMGA), a genome-scale metabolic model of Carnobacterium maltaromaticum: 9 reactions and 11 genes.

1. Acetyl Coenzyme A C-Acetyltransferase, EC 2.3.1.9
   2 Acetyl-CoA <-> Acetoacetyl-CoA + CoA  (cytosol)
   Genes: Carnobacterium_maltaromaticum_A35_bc79__testmultiplegenomes.RAST.CDS.3756 or Carnobacterium_maltaromaticum_A35_bc79__testmultiplegenomes.RAST.CDS.3756

2. anthranilate synthase, EC 4.1.3.27
   chorismate + L-glutamine -> anthranilate + L-glutamate + H+ + Pyruvate  (cytosol)
   Genes: Carnobacterium_maltaromaticum_A35_bc79__testmultiplegenomes.RAST.CDS.1993 and (Carnobacterium_maltaromaticum_A35_bc79__testmultiplegenomes.RAST.CDS.1995 or Carnobacterium_maltaromaticum_A35_bc79__testmultiplegenomes.RAST.CDS.1994)

3. anthranilate phosphoribosyltransferase, EC 2.4.2.18
   anthranilate + 5-Phospho-alpha-D-ribose 1-diphosphate -> Diphosphate + N-(5-Phospho-D-ribosyl)anthranilate  (cytosol)
   Genes: Carnobacterium_maltaromaticum_A35_bc79__testmultiplegenomes.RAST.CDS.1992

4. phosphoribosylanthranilate isomerase, EC 5.3.1.24
   N-(5-Phospho-D-ribosyl)anthranilate <-> 1-(2-Carboxyphenylamino)-1-deoxy-D-ribulose 5-phosphate  (cytosol)
   Genes: Carnobacterium_maltaromaticum_A35_bc79__testmultiplegenomes.RAST.CDS.1990

5. indole-3-glycerol-phosphate synthase, EC 4.1.1.48
   1-(2-Carboxyphenylamino)-1-deoxy-D-ribulose 5-phosphate + H+ -> C-(3-Indolyl)-glycerol 3-phosphate + CO2 + H2O  (cytosol)
   Genes: Carnobacterium_maltaromaticum_A35_bc79__testmultiplegenomes.RAST.CDS.1991

6. tryptophan synthase (indoleglycerol phosphate), EC 4.2.1.20
   C-(3-Indolyl)-glycerol 3-phosphate + L-serine -> Glyceraldehyde 3-phosphate + H2O + L-tryptophan  (cytosol)
   Genes: (Carnobacterium_maltaromaticum_A35_bc79__testmultiplegenomes.RAST.CDS.1989 or Carnobacterium_maltaromaticum_A35_bc79__testmultiplegenomes.RAST.CDS.1988) and (Carnobacterium_maltaromaticum_A35_bc79__testmultiplegenomes.RAST.CDS.1987 or Carnobacterium_maltaromaticum_A35_bc79__testmultiplegenomes.RAST.CDS.1986)

7. (1S,2R)-1-C-(indol-3-yl)glycerol 3-phosphate
   C-(3-Indolyl)-glycerol 3-phosphate <-> Glyceraldehyde 3-phosphate + Indole  (cytosol)
   Genes: (Carnobacterium_maltaromaticum_A35_bc79__testmultiplegenomes.RAST.CDS.1987 or Carnobacterium_maltaromaticum_A35_bc79__testmultiplegenomes.RAST.CDS.1986) and (Carnobacterium_maltaromaticum_A35_bc79__testmultiplegenomes.RAST.CDS.1988 or Carnobacterium_maltaromaticum_A35_bc79__testmultiplegenomes.RAST.CDS.1989)

8. tryptophan synthase (indole), EC 4.2.1.122, 4.2.1.20
   Indole + L-serine -> H2O + L-tryptophan  (cytosol)
   Genes: (Carnobacterium_maltaromaticum_A35_bc79__testmultiplegenomes.RAST.CDS.1989 or Carnobacterium_maltaromaticum_A35_bc79__testmultiplegenomes.RAST.CDS.1988) and (Carnobacterium_maltaromaticum_A35_bc79__testmultiplegenomes.RAST.CDS.1986 or Carnobacterium_maltaromaticum_A35_bc79__testmultiplegenomes.RAST.CDS.1987)

9. anthranilate synthase 2, EC 4.1.3.27
   chorismate + Ammonium -> anthranilate + H2O + H+ + Pyruvate  (cytosol)
   Genes: Carnobacterium_maltaromaticum_A35_bc79__testmultiplegenomes.RAST.CDS.1993 and (Carnobacterium_maltaromaticum_A35_bc79__testmultiplegenomes.RAST.CDS.1994 or Carnobacterium_maltaromaticum_A35_bc79__testmultiplegenomes.RAST.CDS.1995)

Genes: Carnobacterium_maltaromaticum_A35_bc79__testmultiplegenomes.RAST.CDS.3756, Carnobacterium_maltaromaticum_A35_bc79__testmultiplegenomes.RAST.CDS.1992, Carnobacterium_maltaromaticum_A35_bc79__testmultiplegenomes.RAST.CDS.1993, Carnobacterium_maltaromaticum_A35_bc79__testmultiplegenomes.RAST.CDS.1995, Carnobacterium_maltaromaticum_A35_bc79__testmultiplegenomes.RAST.CDS.1994, Carnobacterium_maltaromaticum_A35_bc79__testmultiplegenomes.RAST.CDS.1991, Carnobacterium_maltaromaticum_A35_bc79__testmultiplegenomes.RAST.CDS.1990, Carnobacterium_maltaromaticum_A35_bc79__testmultiplegenomes.RAST.CDS.1989, Carnobacterium_maltaromaticum_A35_bc79__testmultiplegenomes.RAST.CDS.1988, Carnobacterium_maltaromaticum_A35_bc79__testmultiplegenomes.RAST.CDS.1987, Carnobacterium_maltaromaticum_A35_bc79__testmultiplegenomes.RAST.CDS.1986

Subsystem: Tryptophan metabolism